# Aminoacyl-tRNA biosynthesis - Apibacter sp. B3706
KEGG pathway apic00970
Organism: Apibacter sp. B3706
The steps and any description are KEGG's general ones. This genome's genes are matched to them by orthology.
Only part of this genome's gene assignments is listed here.
Class: Genetic Information Processing > Translation

## Reactions
  L-Asparagine => L-Asparaginyl-tRNA(Asn). ATP + L-Asparagine + tRNA(Asn) <=> AMP + Diphosphate + L-Asparaginyl-tRNA(Asn) (R03648, EC 6.1.1.22). Catalysed by asparaginyl-tRNA synthetase: asnS (G8C41_04920).
